AGORA2 Enterococcus faecalis B939, a genome-scale metabolic model of Enterococcus faecalis B939: subsystems with one or two reactions

Benzoate degradation
1. 4-oxalocrotonate tautomerase (2HMCOXT), EC 5.3.2.6
   2-Hydroxymuconate <-> 4-Oxalocrotonate  (cytosol)
   Genes: SC3_RS19310
2. 4-carboxymuconolactone decarboxylase (CMLDC), EC 4.1.1.44
   2-Carboxy-2,5-dihydro-5-oxofuran-2-acetate + H+ -> 5-Oxo-4,5-dihydrofuran-2-acetate + CO2  (cytosol)
   Genes: SC3_RS20735

Vitamin B6 metabolism
1. 4-Hydroxy-L-threonine synthase (4HTHRS), EC 4.2.3.1
   H2O + O-Phospho-4-hydroxy-L-threonine -> 4-Hydroxy-L-threonine + phosphate  (cytosol)
   Genes: SC3_RS17180
2. Pyridoxal Kinase (PYDXK), EC 2.7.1.35
   ATP + Pyridoxal -> ADP + H+ + Pyridoxal 5-phosphate  (cytosol)

Aminobenzoate degradation
1. 4-Nitrophenyl phosphate phosphohydrolase (4NTPPH2), EC 3.1.3.1, 3.1.3.2, 3.1.3.41
   4-nitrophenyl phosphate(2-) + H2O -> H+ + phosphate + 4-Hydroxynitrobenzene, p-Nitrophenol  (cytosol)
   Genes: SC3_RS05500

Ascorbate and aldarate metabolism
1. L-ascorbate 6-phosphate lactonase (ASCBPL), EC 3.1.1.-
   L-ascorbate-6-phosphate + H2O -> 3-keto-L-gulonate-6-phosphate + H+  (cytosol)
   Genes: SC3_RS11205

Beta-alanine metabolism
1. Aspartate 1-Decarboxylase (ASP1DC), EC 4.1.1.11, 4.1.1.15
   L-aspartate + H+ -> beta-alanine + CO2  (cytosol)
   Genes: 1157367.3.1770.peg

Biotin metabolism
1. biotin-carboxyl-carrier-protein:carbon-dioxide ligase (ADP-forming) (BTNCLi)
   Holocarboxylase (biotin covalent bound to Lys residue of apoC) + ATP + Bicarbonate -> ADP + Carboxybiotin-carboxyl-carrier protein + H+ + phosphate  (cytosol)
   Genes: unknown gene and SC3_RS06740 and SC3_RS19395 and SC3_RS19405

Nucleotide sugar metabolism
1. Glucose-1-Phosphate Thymidylyltransferase (G1PTT), EC 2.7.7.24
   dTTP + D-Glucose 1-phosphate + H+ -> dTDP-glucose(2-) + Diphosphate  (cytosol)
   Genes: SC3_RS16350
2. DTDPglucose 4, 6-Dehydratase (TDPGDH), EC 4.2.1.46
   dTDP-glucose(2-) -> dTDP-4-dehydro-6-deoxy-alpha-D-glucose(2-) + H2O  (cytosol)
   Genes: SC3_RS16255 or SC3_RS16340

Heparan sulfate degradation
1. B-galactosidase (Lactulose) (GALASE_LACTL)
   H2O + Lactulose -> D-Fructose + D-Galactose  (cytosol)
   Genes: 1157367.3.1764_15.peg or 1157367.3.2537_12.peg or 1157367.3.775_15.peg

tRNA Charging
1. glutamyl-tRNA reductase (GLUTRR), EC 1.2.1.70
   L-Glutamyl-tRNA(Glu) + H+ + NADPH -> L-Glutamate 1-semialdehyde + NADP+ + tRNA (Glu)  (cytosol)
2. Glutamyl-tRNA synthetase (GLUTRS), EC 6.1.1.17
   ATP + L-glutamate + tRNA (Glu) -> AMP + L-Glutamyl-tRNA(Glu) + Diphosphate  (cytosol)
   Genes: SC3_RS04460

Tetrahydrobiopterin metabolism
1. GTP Cyclohydrolase I (GTPCI), EC 3.5.4.16
   GTP + H2O -> 7,8-dihydroneopterin 3-triphosphate(4-) + Formate + H+  (cytosol)
   Genes: 1157367.3.3116_1.peg

Miscellaneous
1. Carboxylic Acid Dissociation (H2CO3D), EC 4.2.1.1
   CO2 + H2O <-> H+ + Bicarbonate  (cytosol)

Selenoamino acid metabolism
1. Cystathionine Gamma-Lyase (HMR_7137), EC 4.4.1.1
   H2O + selenomethionine <-> 2-Oxobutanoate + Methaneselenol + Ammonium  (cytosol)
   Genes: 1157367.3.279.peg
2. Selenophosphate Synthase (SELNPS), EC 2.7.9.3
   ATP + H2O + Selenide -> AMP + phosphate + Selenophosphate  (cytosol)
   Genes: SC3_RS17705

Biosynthesis of siderophore group nonribosomal peptides
1. isochorismatase (ICHORT), EC 3.3.2.1
   H2O + Isochorismate -> 2,3-Dihydro-2,3-dihydroxybenzoate + Pyruvate  (cytosol)
   Genes: SC3_RS06065

Unassigned
1. Oxaloacetate Decarboxylase (OAADC), EC 1.1.1.38, 1.1.1.40, 4.1.1.-, 4.1.1.3
   H+ + Oxaloacetate -> CO2 + Pyruvate  (cytosol)
   Genes: SC3_RS04180 or SC3_RS04220 or SC3_RS04215 or SC3_RS04175
2. ATP:(R)-Glycerate 3-Phosphotransferase Ec:2.7.1.31 (r0339)
   ATP + D-glycerate -> 3-Phospho-D-glycerate + ADP + H+  (cytosol)
   Genes: SC3_RS18065

Oxidative phosphorylation
1. Inorganic Diphosphatase (PPA), EC 3.6.1.1
   H2O + Diphosphate -> H+ + 2 phosphate  (cytosol)
   Genes: SC3_RS13555

Lipoate metabolism
1. RE1944 (RE1944C), EC 2.3.1.65
   ATP + Lipoate <-> lipoyl-AMP(1-) + Diphosphate  (cytosol)
   Genes: SC3_RS08850 or SC3_RS18745

Lipopolysaccharide biosynthesis
1. dTDP-4-dehydrorhamnose reductase, reversible (TDPDRRr), EC 1.1.1.133
   dTDP-4-dehydro-6-deoxy-L-mannose(2-) + H+ + NADPH <-> dTDP-L-rhamnose + NADP+  (cytosol)
   Genes: SC3_RS16335

Others
1. Peptide-methionine thioredoxin-disulfide S-oxidoreductase (TRDOXOX)
   H2O + Peptide-L-methionine + Oxidized thioredoxin <-> Peptide-L-methionine (R)-S-oxide + Reduced thioredoxin  (cytosol)
   Genes: SC3_RS06395

Sulfur metabolism
1. Thioredoxin reductase (EC 1.8.1.9) (TRDRr)
   H+ + NADPH + Oxidized thioredoxin <-> NADP+ + Reduced thioredoxin  (cytosol)
   Genes: SC3_RS20305 or SC3_RS12250